One subsystem of 47671.4 (emmamglass/ProbioticsAndWomensHealth), a genome-scale metabolic model of Lautropia mirabilis: 14 reactions and 16 genes.
The model file names no subsystems; reactions are grouped by the subsystem or pathway that their identifiers have in BiGG, VMH, KEGG or MetaCyc, so a group may be only a fragment of its pathway.
Gene identifiers with a prefix, such as lmir:NCTC12852_01188, appear to be sequence matches in KEGG and can belong to other species.

1. Mannose-1-Phosphate Guanylyltransferase, EC 2.7.7.13
   D-Mannose1-phosphate + GTP → PPi + GDP-mannose  (cytosol)
   Genes: lmir:NCTC12852_01188

2. D-Mannitol:NAD+ 2-oxidoreductase, EC 1.1.1.11, 1.1.1.124, 1.1.1.138
   D-Mannitol + NAD ⇌ NADH + H+ + D-Fructose  (cytosol)
   Genes: lmir:NCTC12852_00470

3. ATP:D-fructose 6-phosphotransferase, EC 2.7.1.1, 2.7.1.4
   D-Fructose + ATP ⇌ 6-O-phosphonato-beta-D-fructofuranose + ADP + H+  (cytosol)
   Genes: lmir:NCTC12852_02046

4. D-mannose-6-phosphate aldose-ketose-isomerase, EC 5.3.1.8
   D-mannose-6-phosphate ⇌ 6-O-phosphonato-beta-D-fructofuranose  (cytosol)
   Genes: lmir:NCTC12852_01188 or srm:SRM_01482

5. Diphosphate:Beta-D-Fructose-6-Phosphate 1-Phosphotransferase, EC 2.7.1.90
   PPi + 6-O-phosphonato-beta-D-fructofuranose ⇌ Phosphate + H+ + 1,6-di-O-phosphonato-beta-D-fructofuranose  (cytosol)
   Genes: lmir:NCTC12852_01478

6. Protein-N(pai)-phosphohistidine:sugar N(pai)-phosphotransferase, EC 2.7.1.69
   Protein N-pros-phosphohistidine + D-Fructose ⇌ D-fructose-1-phosphate + Protein histidine  (cytosol)
   Genes: ntm:BTDUT50_08645 or lmir:NCTC12852_00456

7. Fructose-1-Phosphate Kinase, EC 2.7.1.56
   ATP + D-fructose-1-phosphate ⇌ D-fructose-1,6-bisphosphate + ADP + H+  (cytosol)
   Genes: lmir:NCTC12852_00455

8. D-Fructose 1-phosphate D-glyceraldehyde-3-phosphate-lyase, EC 4.1.2.13
   D-fructose-1-phosphate ⇌ D-Glyceraldehyde + Glycerone-phosphate  (cytosol)
   Genes: lmir:NCTC12852_02358

9. L-Fuculose-1-Phosphate Lactaldehyde-Lyase, EC 4.1.2.17
   L-Fuculose1-phosphate ⇌ L-Lactaldehyde + Glycerone-phosphate  (cytosol)
   Genes: lmir:NCTC12852_00785

10. Protein-N(pai)-phosphohistidine:sugar N(pai)-phosphotransferase, EC 2.7.1.69
   D-Mannitol + Protein N-pros-phosphohistidine ⇌ 1-O-phosphonato-D-mannitol + Protein histidine  (cytosol)
   Genes: dat:HRM2_08670

11. Protein-N(pai)-phosphohistidine:sugar N(pai)-phosphotransferase, EC 2.7.1.69
   beta-D-Mannose + Protein N-pros-phosphohistidine ⇌ D-mannose-6-phosphate + Protein histidine  (cytosol)
   Genes: lmir:NCTC12852_00447

12. D-Mannose 6-phosphate 1,6-phosphomutase, EC 5.4.2.8
   D-Mannose1-phosphate ⇌ D-mannose-6-phosphate  (cytosol)
   Genes: lmir:NCTC12852_02533

13. beta-D-Fructan fructohydrolase, EC 3.2.1.80
   Levan + H2O ⇌ D-Fructose  (cytosol)
   Genes: marf:CJ739_2575

14. D-Allose-6-Phosphate Aldose-Ketose-Isomerase, EC 5.3.1.-
   D-Allose 6-phosphate ⇌ Allulose 6-phosphate  (cytosol)
   Genes: pcay:FRD00_24375 or lmir:NCTC12852_01003

Subsystem: Fructose and mannose metabolism